Lysine metabolism in Catenibacterium mitsuokai DSM 15897
Subsystem of AGORA 1.03 Catenibacterium mitsuokai DSM 15897, a genome-scale metabolic model of Catenibacterium mitsuokai DSM 15897. It holds 10 reactions and 7 genes.

1. 6-Amino-2-oxohexanoate cyclation
   6-amino-2-oxohexanoic acid ⇌ 1-piperideine-2-carboxylate + H2O  (cytosol)

2. N-acetyl-L,L-diaminopimelate deacetylase irreversible
   H2O + N6-Acetyl-LL-2,6-diaminoheptanedioate → LL-2,6-Diaminoheptanedioate + acetate  (cytosol)
   Genes: 451640.5.peg.1111

3. diaminopimelate epimerase, EC 5.1.1.7
   LL-2,6-Diaminoheptanedioate ⇌ meso-2,6-Diaminoheptanedioate  (cytosol)
   Genes: 451640.5.peg.1113

4. diaminopimelate decarboxylase, EC 4.1.1.20
   meso-2,6-Diaminoheptanedioate + H+ → CO2 + L-lysinium(1+)  (cytosol)
   Genes: 451640.5.peg.348

5. lysine decarboxylase, EC 4.1.1.18
   H+ + L-lysinium(1+) → 1,5-Diaminopentane + CO2  (cytosol)
   Genes: 451640.5.peg.1253

6. dihydrodipicolinate synthase
   L-Aspartate 4-semialdehyde + pyruvate → 2,3-Dihydrodipicolinate + 2 H2O + H+  (cytosol)
   Genes: 451640.5.peg.2106 or 451640.5.peg.346

7. dihydrodipicolinate reductase (NADPH), EC 1.3.1.26
   2,3-Dihydrodipicolinate + H+ + NADPH → NADP+ + 2,3,4,5-Tetrahydrodipicolinate  (cytosol)
   Genes: 451640.5.peg.347

8. L,L-diaminopimelate aminotransferase (irreversible)
   L-glutamate(1-) + H2O + H+ + 2,3,4,5-Tetrahydrodipicolinate → LL-2,6-Diaminoheptanedioate + 2-Oxoglutarate  (cytosol)

9. Acetyl-L,L-diaminopimelate aminotransferase
   2-Oxoglutarate + N6-Acetyl-LL-2,6-diaminoheptanedioate ⇌ N Acetyl L 2 amino 6 oxopimelate + L-glutamate(1-)  (cytosol)

10. L-2-Amino-6-oxopimelate conversion to 2,3,4,5-Tetrahydrodipicolinate (spontaneous)
   L-2-Amino-6-oxopimelate → H2O + H+ + 2,3,4,5-Tetrahydrodipicolinate  (cytosol)

Genes: 451640.5.peg.1111, 451640.5.peg.348, 451640.5.peg.1113, 451640.5.peg.347, 451640.5.peg.2106, 451640.5.peg.346, 451640.5.peg.1253